Vitamin B6 metabolism in Citrobacter freundii GTC 09479
Subsystem of AGORA2 Citrobacter freundii GTC 09479, a genome-scale metabolic model of Citrobacter freundii GTC 09479, version 2.01. It holds 15 reactions and 25 genes.

1. Erythrose 4-phosphate dehydrogenase, EC 1.2.1.72
   D-Erythrose 4-phosphate + Water + Nicotinamide adenine dinucleotide ⇌ 4-Phospho-D-erythronate + 2 proton + Nicotinamide adenine dinucleotide - reduced  (cytosol)
   Genes: 1288347.3.3371.peg or 1288347.3.399.peg

2. Erythronate 4-phosphate (4per) dehydrogenase, EC 1.1.1.290
   4-Phospho-D-erythronate + Nicotinamide adenine dinucleotide ⇌ proton + Nicotinamide adenine dinucleotide - reduced + 2-Oxo-3-hydroxy-4-phosphobutanoate  (cytosol)
   Genes: 1288347.3.1932_3.peg or 1288347.3.3136_4.peg or 1288347.3.498_4.peg

3. O-Phospho-4-hydroxy-L-threonine:2-oxoglutarate aminotransferase, EC 2.6.1.52
   L-glutamate + 2-Oxo-3-hydroxy-4-phosphobutanoate ⇌ 2-Oxoglutarate + O-Phospho-4-hydroxy-L-threonine  (cytosol)
   Genes: 1288347.3.3666.peg

4. 4-Hydroxy-L-threonine synthase, EC 4.2.3.1
   Water + O-Phospho-4-hydroxy-L-threonine → 4-Hydroxy-L-threonine + hydrogenphosphate  (cytosol)
   Genes: WP_003018980.1 or H262_RS10510

5. NAD-dependent threonine 4-phosphate dehydrogenase, EC 1.1.1.262
   Nicotinamide adenine dinucleotide + O-Phospho-4-hydroxy-L-threonine ⇌ 2-Amino-3-oxo-4-phosphonooxybutyrate + proton + Nicotinamide adenine dinucleotide - reduced  (cytosol)
   Genes: 1288347.3.2521_6.peg

6. 4-hydroxythreonine-4-phosphate dehydrogenase, EC 1.1.1.262
   2-Amino-3-oxo-4-phosphonooxybutyrate + proton → 3-Amino-2-oxopropyl phosphate + Carbon dioxide  (cytosol)
   Genes: H262_RS10250

7. pyridoxine 5-phosphate synthase, EC 2.6.99.2
   3-Amino-2-oxopropyl phosphate + 1-deoxy-D-xylulose 5-phosphate → 2 Water + proton + Pyridoxine 5-phosphate + hydrogenphosphate  (cytosol)
   Genes: 1288347.3.3716.peg

8. Pyridoxine 5-Phosphate Oxidase, EC 1.4.3.5
   O2 + Pyridoxine 5-phosphate → Hydrogen peroxide + Pyridoxal 5-phosphate  (cytosol)
   Genes: 1288347.3.166.peg

9. Pyridoxal 5-Phosphate Phosphatase, EC 3.1.3.74
   Water + Pyridoxal 5-phosphate → hydrogenphosphate + Pyridoxal  (cytosol)
   Genes: 1288347.3.2250_16.peg

10. Pyridoxal Kinase, EC 2.7.1.35
   ATP + Pyridoxal → ADP + proton + Pyridoxal 5-phosphate  (cytosol)
   Genes: 1288347.3.168_11.peg or 1288347.3.2376_11.peg or 1288347.3.3900_11.peg

11. pyridoxine 5-phosphate oxidase (anaerboic, EC 1.4.3.5
   Nicotinamide adenine dinucleotide + Pyridoxine 5-phosphate → proton + Nicotinamide adenine dinucleotide - reduced + Pyridoxal 5-phosphate  (cytosol)

12. 4-(phosphonooxy)threonine:NAD oxidoreductase
   Nicotinamide adenine dinucleotide + O-Phospho-4-hydroxy-L-threonine ⇌ 3-Amino-2-oxopropyl phosphate + Carbon dioxide + Nicotinamide adenine dinucleotide - reduced  (cytosol)
   Genes: H262_RS10250

13. Pyridoxamine Kinase, EC 2.7.1.35
   ATP + Pyridoxamine → ADP + proton + Pyridoxamine 5-phosphate  (cytosol)
   Genes: (pdxY [WP_003837157.1] or H262_RS03500 or H262_RS21825 or WP_003843540.1 or H262_RS10950) or (thrB [WP_003018982.1] or H262_RS10515)

14. Pyridoxamine 5-Phosphate Oxidase, EC 1.4.3.5
   Water + O2 + Pyridoxamine 5-phosphate → Hydrogen peroxide + Ammonium + Pyridoxal 5-phosphate  (cytosol)
   Genes: H262_RS21835 or pdxH [WP_003029169.1]

15. Pyridoxine Kinase, EC 2.7.1.35
   ATP + Pyridoxine → ADP + proton + Pyridoxine 5-phosphate  (cytosol)
   Genes: (H262_RS10950 or WP_003843540.1 or H262_RS21825 or H262_RS03500 or pdxY [WP_003837157.1]) or (thrB [WP_003018982.1] or H262_RS10515)

Genes: WP_003018980.1, H262_RS10510, H262_RS10250, 1288347.3.3371.peg, 1288347.3.399.peg, 1288347.3.3666.peg, 1288347.3.166.peg, 1288347.3.3716.peg, 1288347.3.1932_3.peg, 1288347.3.3136_4.peg, 1288347.3.498_4.peg, 1288347.3.2521_6.peg, H262_RS21835, pdxH, pdxY, H262_RS03500, H262_RS21825, WP_003843540.1, H262_RS10950, thrB, H262_RS10515, 1288347.3.168_11.peg, 1288347.3.2376_11.peg, 1288347.3.3900_11.peg, 1288347.3.2250_16.peg